Lu2021_Ylipolytica_MODEL2109130007 (rpazuki/Organisms-Of-Interest): Carbon metabolism
Organism: an organism or community that the file does not name
100 reactions and 79 genes.

1. acetyl-CoA synthetase (r_0113), EC 6.2.1.1
   acetate + ATP + CoA -> acetyl-CoA + AMP + diphosphate  (mitochondrion)
   Genes: YAL054C

2. acetyl-CoA C-acetyltransferase (r_0104), EC 2.3.1.9
   2 acetyl-CoA <-> acetoacetyl-CoA + CoA  (mitochondrion)
   Genes: YPL028W

3. citrate synthase (r_0300), EC 2.3.3.1
   acetyl-CoA + H2O + oxaloacetate -> citrate + CoA + H+  (mitochondrion)
   Genes: YNR001C or YPR001W
   Evidence: PMID 9140965

4. citrate to cis-aconitate(3-) (r_0302), EC 4.2.1.3
   citrate <-> cis-aconitate + H2O  (mitochondrion)
   Genes: YJL200C or YJL200C
   Evidence: PMID 21623372

5. cis-aconitate(3-) to isocitrate (r_0280), EC 4.2.1.3
   cis-aconitate + H2O <-> isocitrate  (mitochondrion)
   Genes: YJL200C or YJL200C
   Evidence: PMID 21623372

6. isocitrate dehydrogenase (NAD+) (r_0658), EC 1.1.1.41
   isocitrate + NAD -> 2-oxoglutarate + CO2 + NADH  (mitochondrion)
   Genes: YNL037C and YOR136W
   Evidence: PMID 1644826

7. L-alanine transaminase (r_0674), EC 2.6.1.2
   2-oxoglutarate + L-alanine <-> L-glutamate + pyruvate  (mitochondrion)
   Genes: YLR089C

8. aspartate transaminase (r_0217), EC 2.6.1.1
   L-glutamate + oxaloacetate -> 2-oxoglutarate + L-aspartate  (mitochondrion)
   Genes: YKL106W
   Evidence: PMID 1482685

9. L-erythro-4-hydroxyglutamate:2-oxoglutarate aminotransferase (r_0682), EC 2.6.1.1
   2-oxoglutarate + erythro-4-hydroxy-L-glutamic acid -> 4-hydroxy-2-oxoglutarate + L-glutamate  (mitochondrion)
   Genes: YKL106W

10. oxoglutarate dehydrogenase (lipoamide) (r_0832), EC 1.2.4.2, 1.8.1.4, 2.3.1.61
   2-oxoglutarate + H+ + lipoamide -> CO2 + S(8)-succinyldihydrolipoamide  (mitochondrion)
   Genes: YDR148C and YFL018C and YIL125W
   Evidence: PMID 10224250

11. oxoglutarate dehydrogenase (dihydrolipoamide S-succinyltransferase) (r_0831), EC 1.2.4.2, 1.8.1.4, 2.3.1.61
   CoA + S(8)-succinyldihydrolipoamide -> dihydrolipoamide + succinyl-CoA  (mitochondrion)
   Genes: YDR148C and YFL018C and YIL125W
   Evidence: PMID 2178788

12. glycine-cleavage complex (lipoamide) (r_0505), EC 1.2.4.2, 1.4.4.2, 1.8.1.4, 2.1.2.10, 2.3.1.61
   dihydrolipoamide + NAD -> H+ + lipoamide + NADH  (mitochondrion)
   Genes: (YAL044C and YDR019C and YFL018C and YMR189W) or (YDR148C and YFL018C and YIL125W)

13. glycine-cleavage complex (lipoamide) (r_0504), EC 1.4.4.2, 1.8.1.4, 2.1.2.10
   H+ + L-glycine + lipoamide -> CO2 + S(8)-aminomethyldihydrolipoamide  (mitochondrion)
   Genes: YAL044C and YDR019C and YFL018C and YMR189W

14. glycine-cleavage system (lipoamide) (r_0509), EC 1.4.4.2, 1.8.1.4, 2.1.2.10
   S(8)-aminomethyldihydrolipoamide + THF -> 5,10-methylenetetrahydrofolate + ammonium + dihydrolipoamide  (mitochondrion)
   Genes: YAL044C and YDR019C and YFL018C and YMR189W

15. glycine hydroxymethyltransferase (r_0503), EC 2.1.2.1
   L-serine + THF <-> 5,10-methylenetetrahydrofolate + H2O + L-glycine  (mitochondrion)
   Genes: YBR263W or YBR263W
   Evidence: PMID 22672422, 8852837

16. glycine cleavage system (r_0501), EC 1.4.4.2, 1.8.1.4, 2.1.2.10
   L-glycine + NAD + THF -> 5,10-methylenetetrahydrofolate + ammonium + CO2 + NADH  (mitochondrion)
   Genes: YAL044C and YDR019C and YFL018C and YMR189W

17. glycine-cleavage complex (lipoylprotein) (r_0506), EC 1.4.4.2, 1.8.1.4, 2.1.2.10
   H+ + L-glycine + lipoylprotein -> CO2 + S(8)-aminomethyldihydrolipoylprotein  (mitochondrion)
   Genes: YAL044C and YDR019C and YFL018C and YMR189W

18. glycine-cleavage complex (lipoylprotein) (r_0507), EC 1.4.4.2, 1.8.1.4, 2.1.2.10
   S(8)-aminomethyldihydrolipoylprotein + THF -> 5,10-methylenetetrahydrofolate + ammonium + dihydrolipoylprotein  (mitochondrion)
   Genes: YAL044C and YDR019C and YFL018C and YMR189W

19. glycine-cleavage complex (lipoylprotein) (r_0508), EC 1.4.4.2, 1.8.1.4, 2.1.2.10
   dihydrolipoylprotein + NAD -> H+ + lipoylprotein + NADH  (mitochondrion)
   Genes: YAL044C and YDR019C and YFL018C and YMR189W

20. succinate-CoA ligase (ADP-forming) (r_1022), EC 6.2.1.5
   ADP + phosphate + succinyl-CoA -> ATP + CoA + succinate  (mitochondrion)
   Genes: YGR244C and YOR142W
   Evidence: PMID 9874242

21. succinate dehydrogenase (ubiquinone-6) (r_1021), EC 1.3.5.1
   succinate + ubiquinone-6 <-> fumarate + ubiquinol-6  (mitochondrion)
   Genes: YDR178W and YKL148C and YKL141W and YLL041C
   Evidence: PMID 9929002

22. fumarase (r_0451), EC 4.2.1.2
   fumarate + H2O <-> (S)-malate  (mitochondrion)
   Genes: YPL262W
   Evidence: PMID 9627400

23. malate dehydrogenase (r_0713), EC 1.1.1.37
   (S)-malate + NAD <-> H+ + NADH + oxaloacetate  (mitochondrion)
   Genes: YKL085W
   Evidence: PMID 9175438

24. 2-methylcitrate synthase (r_0028), EC 2.3.3.1
   H2O + oxaloacetate + propionyl-CoA -> 2-methylcitrate + CoA + H+  (mitochondrion)
   Genes: YPR001W
   Evidence: PMID 16332871

25. malic enzyme (NAD) (r_0718), EC 1.1.1.38
   (S)-malate + NAD -> CO2 + NADH + pyruvate  (mitochondrion)
   Genes: YKL029C
   Evidence: PMID 9603875, 15491864, 22851014

26. pyruvate dehydrogenase (r_0961), EC 1.2.4.1, 1.8.1.4, 2.3.1.12
   CoA + NAD + pyruvate -> acetyl-CoA + CO2 + NADH  (mitochondrion)
   Genes: YBR221C and YER178W and YFL018C and YGR193C and YNL071W
   Evidence: PMID 8433986

27. malic enzyme (NADP) (r_0719), EC 1.1.1.38
   (S)-malate + NADP(+) -> CO2 + NADPH + pyruvate  (mitochondrion)
   Genes: YKL029C
   Evidence: PMID 9603875, 15491864, 22851014

28. isocitrate dehydrogenase (r_2131), EC 1.1.1.42
   isocitrate + NADP(+) -> 2-oxoglutarate + CO2 + NADPH  (mitochondrion)
   Genes: YDL066W
   Evidence: PMID 1989987, 8099357

29. acetyl-CoA synthetase nuclear (r_0114), EC 6.2.1.1
   acetate + ATP + CoA -> acetyl-CoA + AMP + diphosphate  (nucleus)
   Genes: YAL054C
   Evidence: PMID 16857587

30. aldehyde dehydrogenase (2-methylbutanol, NAD) (r_0166), EC 1.1.1.-, 1.1.1.1, 1.1.1.284
   2-methylbutanal + H+ + NADH -> 2-methylbutanol + NAD  (cytoplasm)
   Genes: YMR083W or YMR083W or YMR083W or YMR083W or Yarrowia_lipolytica@Seq_5476 or YDL168W
   Evidence: PMID 12702265

31. aldehyde dehydrogenase (2-phenylethanol, NAD) (r_0169), EC 1.1.1.-, 1.1.1.1, 1.1.1.284
   H+ + NADH + phenylacetaldehyde -> 2-phenylethanol + NAD  (cytoplasm)
   Genes: YMR083W or YMR083W or YMR083W or YMR083W or Yarrowia_lipolytica@Seq_5476 or YDL168W
   Evidence: PMID 12702265

32. aldehyde dehydrogenase (isoamyl alcohol, NAD) (r_0179), EC 1.1.1.-, 1.1.1.1, 1.1.1.284
   3-methylbutanal + H+ + NADH -> isoamylol + NAD  (cytoplasm)
   Genes: YMR083W or YMR083W or YMR083W or YMR083W or Yarrowia_lipolytica@Seq_5476 or YDL168W
   Evidence: PMID 12702265

33. aldehyde dehydrogenase (isobutyl alcohol, NAD) (r_0182), EC 1.1.1.-, 1.1.1.1, 1.1.1.284
   H+ + isobutyraldehyde + NADH -> isobutanol + NAD  (cytoplasm)
   Genes: YMR083W or YMR083W or YMR083W or YMR083W or Yarrowia_lipolytica@Seq_5476 or YDL168W
   Evidence: PMID 12702265

34. aldehyde dehydrogenase (tryptophol, NAD) (r_0186), EC 1.1.1.-, 1.1.1.1, 1.1.1.284
   H+ + indol-3-ylacetaldehyde + NADH -> NAD + tryptophol  (cytoplasm)
   Genes: YMR083W or YMR083W or YMR083W or YMR083W or Yarrowia_lipolytica@Seq_5476 or YDL168W
   Evidence: PMID 12702265

35. catalase (r_0255), EC 1.11.1.6
   2 hydrogen peroxide -> 2 H2O + oxygen  (cytoplasm)
   Genes: YGR088W or YGR088W
   Evidence: PMID 3536508

36. catalase (r_0256), EC 1.11.1.6
   2 hydrogen peroxide -> 2 H2O + oxygen  (peroxisome)
   Genes: YDR256C
   Evidence: PMID 9931255

37. citrate to cis-aconitate(3-), cytoplasmic (r_0303), EC 4.2.1.3
   citrate <-> cis-aconitate + H2O  (cytoplasm)
   Genes: YJL200C or YJL200C
   Evidence: PMID 15975908

38. cis-aconitate(3-) to isocitrate (r_2305), EC 4.2.1.3
   cis-aconitate + H2O <-> isocitrate  (cytoplasm)
   Genes: YJL200C or YJL200C
   Evidence: PMID 15975908

39. isocitrate dehydrogenase (NADP) (r_0659), EC 1.1.1.42
   isocitrate + NADP(+) -> 2-oxoglutarate + CO2 + NADPH  (cytoplasm)
   Genes: YDL066W
   Evidence: PMID 9175438

40. aspartate transaminase (r_0216), EC 2.6.1.1
   2-oxoglutarate + L-aspartate <-> L-glutamate + oxaloacetate  (cytoplasm)
   Genes: YLR027C or YKL106W
   Evidence: PMID 1859361

41. phosphoserine transaminase (r_0918), EC 2.6.1.52
   3-phospho-hydroxypyruvate + L-glutamate -> 2-oxoglutarate + 3-phospho-serine  (cytoplasm)
   Genes: YOR184W
   Evidence: PMID 8017107

42. L-erythro-4-hydroxyglutamate:2-oxoglutarate aminotransferase (r_0681), EC 2.6.1.1
   2-oxoglutarate + erythro-4-hydroxy-L-glutamic acid -> 4-hydroxy-2-oxoglutarate + L-glutamate  (cytoplasm)
   Genes: YLR027C

43. phosphoserine phosphatase (L-serine) (r_0917), EC 3.1.3.3
   3-phospho-serine + H2O -> L-serine + phosphate  (cytoplasm)
   Genes: YGR208W
   Evidence: PMID 1326413

44. glycine hydroxymethyltransferase (r_0502), EC 2.1.2.1
   L-serine + THF <-> 5,10-methylenetetrahydrofolate + H2O + L-glycine  (cytoplasm)
   Genes: YBR263W or YBR263W
   Evidence: PMID 8852837

45. 5,10-methylenetetrahydrofolate reductase (NADPH) (r_0080), EC 1.5.1.20
   5,10-methylenetetrahydrofolate + 2 H+ + NADPH -> 5-methyltetrahydrofolate + NADP(+)  (cytoplasm)
   Genes: YGL125W or YPL023C
   Evidence: PMID 21623372

46. glucose 6-phosphate dehydrogenase (r_0466), EC 1.1.1.49
   D-glucose 6-phosphate + NADP(+) -> 6-O-phosphono-D-glucono-1,5-lactone + H+ + NADPH  (cytoplasm)
   Genes: YNL241C
   Evidence: PMID 2269430

47. 6-phosphogluconolactonase (r_0091), EC 3.1.1.31
   6-O-phosphono-D-glucono-1,5-lactone + H2O -> 6-phospho-D-gluconate + H+  (cytoplasm)
   Genes: YGR248W
   Evidence: PMID 14454532

48. phosphogluconate dehydrogenase (r_0889), EC 1.1.1.44
   6-phospho-D-gluconate + NADP(+) -> CO2 + D-ribulose 5-phosphate + NADPH  (cytoplasm)
   Genes: YGR256W
   Evidence: PMID 24626

49. ribose-5-phosphate isomerase (r_0982), EC 5.3.1.6
   D-ribulose 5-phosphate <-> ribose-5-phosphate  (cytoplasm)
   Genes: YOR095C
   Evidence: PMID 9763699

50. phosphoribosylpyrophosphate synthetase (r_0916), EC 2.7.6.1
   ATP + ribose-5-phosphate -> AMP + H+ + PRPP  (cytoplasm)
   Genes: (YKL181W and YBL068W) or (YKL181W and YHL011C) or (YBL068W and YOL061W)
   Evidence: PMID 10212224

51. transketolase 1 (r_1049), EC 2.2.1.1
   D-xylulose 5-phosphate + ribose-5-phosphate <-> glyceraldehyde 3-phosphate + sedoheptulose 7-phosphate  (cytoplasm)
   Genes: YBR117C
   Evidence: PMID 8268320

52. fructose-bisphosphate aldolase (r_0450), EC 4.1.2.13
   D-fructose 1,6-bisphosphate <-> dihydroxyacetone phosphate + glyceraldehyde 3-phosphate  (cytoplasm)
   Genes: YKL060C
   Evidence: PMID 8435847

53. D-fructose 1-phosphate D-glyceraldehyde-3-phosphate-lyase (r_0322), EC 4.1.2.13
   D-fructose 1-phosphate <-> D-glyceraldehyde + dihydroxyacetone phosphate  (cytoplasm)
   Genes: YKL060C

54. sedoheptulose 1,7-bisphosphate D-glyceraldehyde-3-phosphate-lyase (r_0990), EC 4.1.2.13
   sedoheptulose 1,7-bisphosphate <-> D-erythrose 4-phosphate + dihydroxyacetone phosphate  (cytoplasm)
   Genes: YKL060C

55. transaldolase (r_1048), EC 2.2.1.2
   glyceraldehyde 3-phosphate + sedoheptulose 7-phosphate <-> D-erythrose 4-phosphate + D-fructose 6-phosphate  (cytoplasm)
   Genes: YLR354C
   Evidence: PMID 8300619

56. transketolase 2 (r_1050), EC 2.2.1.1
   D-erythrose 4-phosphate + D-xylulose 5-phosphate <-> D-fructose 6-phosphate + glyceraldehyde 3-phosphate  (cytoplasm)
   Genes: YBR117C

57. glucose-6-phosphate isomerase (r_0467), EC 5.3.1.9
   D-glucose 6-phosphate <-> D-fructose 6-phosphate  (cytoplasm)
   Genes: YBR196C
   Evidence: PMID 8435847

58. phosphofructokinase (r_0886), EC 2.7.1.11
   ATP + D-fructose 6-phosphate -> ADP + D-fructose 1,6-bisphosphate + H+  (cytoplasm)
   Genes: YGR240C
   Evidence: PMID 3007939

59. fructose-bisphosphatase (r_0449), EC 3.1.3.11
   D-fructose 1,6-bisphosphate + H2O -> D-fructose 6-phosphate + phosphate  (cytoplasm)
   Genes: YLR377C

60. glyceraldehyde-3-phosphate dehydrogenase (r_0486), EC 1.2.1.12
   glyceraldehyde 3-phosphate + NAD + phosphate <-> 1,3-bisphospho-D-glycerate + H+ + NADH  (cytoplasm)
   Genes: YJR009C
   Evidence: PMID 3905788

61. diphosphoglyceromutase (r_0356), EC 5.4.2.11
   1,3-bisphospho-D-glycerate <-> 2,3-bisphospho-D-glyceric acid + H+  (cytoplasm)
   Genes: YKL152C
   Evidence: PMID 6313356

62. phosphoglycerate kinase (r_0892), EC 2.7.2.3
   1,3-bisphospho-D-glycerate + ADP <-> 3-phosphonato-D-glycerate(3-) + ATP  (cytoplasm)
   Genes: YCR012W
   Evidence: PMID 6347186

63. phosphoglycerate dehydrogenase (r_0891), EC 1.1.1.399, 1.1.1.95
   3-phosphonato-D-glycerate(3-) + NAD -> 3-phospho-hydroxypyruvate + H+ + NADH  (cytoplasm)
   Genes: YIL074C
   Evidence: PMID 12525494

64. phosphoglycerate mutase (r_0893), EC 5.4.2.11
   3-phosphonato-D-glycerate(3-) <-> 2-phospho-D-glyceric acid  (cytoplasm)
   Genes: YOR283W or YKL152C
   Evidence: PMID 3033435

65. enolase (r_0366), EC 4.2.1.11
   2-phospho-D-glyceric acid <-> H2O + phosphoenolpyruvate  (cytoplasm)
   Genes: YPL281C
   Evidence: PMID 7520111

66. pyruvate kinase (r_0962), EC 2.7.1.40
   ADP + H+ + phosphoenolpyruvate -> ATP + pyruvate  (cytoplasm)
   Genes: YOR347C
   Evidence: PMID 6185493

67. pyruvate carboxylase (r_0958), EC 6.4.1.1
   ATP + bicarbonate + pyruvate -> ADP + H+ + oxaloacetate + phosphate  (cytoplasm)
   Genes: YBR218C

68. phosphoenolpyruvate carboxykinase (r_0884), EC 4.1.1.49
   ATP + oxaloacetate -> ADP + CO2 + phosphoenolpyruvate  (cytoplasm)
   Genes: YKR097W

69. triose-phosphate isomerase (r_1054), EC 5.3.1.1
   dihydroxyacetone phosphate <-> glyceraldehyde 3-phosphate  (cytoplasm)
   Genes: YDR050C
   Evidence: PMID 6759603

70. phosphofructokinase (s7p) (r_0887), EC 2.7.1.11
   ATP + sedoheptulose 7-phosphate -> ADP + H+ + sedoheptulose 1,7-bisphosphate  (cytoplasm)
   Genes: YGR240C

71. sedoheptulose bisphosphatase (r_2126), EC 3.1.3.37
   sedoheptulose 1,7-bisphosphate -> phosphate + sedoheptulose 7-phosphate  (cytoplasm)
   Genes: YKR043C
   Evidence: PMID 21663798, 22672422

72. ribulose 5-phosphate 3-epimerase (r_0984), EC 5.1.3.1
   D-ribulose 5-phosphate <-> D-xylulose 5-phosphate  (cytoplasm)
   Genes: YJL121C
   Evidence: PMID 9032985

73. L-serine deaminase (r_0689), EC 4.3.1.17, 4.3.1.19
   L-serine -> ammonium + pyruvate  (cytoplasm)
   Genes: YCL064C or YCL064C
   Evidence: PMID 2194168

74. isocitrate lyase (r_0662), EC 4.1.3.1, 4.1.3.30
   isocitrate -> glyoxylate + succinate  (cytoplasm)
   Genes: YER065C

75. alanine glyoxylate aminotransferase (r_0156), EC 2.6.1.44
   glyoxylate + L-alanine -> L-glycine + pyruvate  (cytoplasm)
   Genes: YFL030W

76. malate synthase (r_0716), EC 2.3.3.9
   acetyl-CoA + glyoxylate + H2O -> (S)-malate + CoA + H+  (cytoplasm)
   Genes: YNL117W or YNL117W

77. fumarase, cytoplasmic (r_0452), EC 4.2.1.2
   fumarate + H2O <-> (S)-malate  (cytoplasm)
   Genes: YPL262W
   Evidence: PMID 11585823, 20231875

78. cysteine synthase (r_0312), EC 2.5.1.47, 2.5.1.49
   hydrogen sulfide + O-acetyl-L-serine -> acetate + H+ + L-cysteine  (cytoplasm)
   Genes: YLR303W
   Evidence: PMID 21623372, 7765825

79. acetyl-CoA synthetase (r_0112), EC 6.2.1.1
   acetate + ATP + CoA -> acetyl-CoA + AMP + diphosphate  (cytoplasm)
   Genes: YAL054C
   Evidence: PMID 8910545

80. acetyl-CoA C-acetyltransferase (r_0103), EC 2.3.1.9
   2 acetyl-CoA <-> acetoacetyl-CoA + CoA  (cytoplasm)
   Genes: YPL028W

81. dihydroxyacetone kinase (r_0354), EC 2.7.1.28, 2.7.1.29
   ATP + glycerone -> ADP + dihydroxyacetone phosphate + H+  (cytoplasm)
   Genes: YFL053W

82. hexokinase (D-fructose:ATP) (r_0533), EC 2.7.1.1
   ATP + D-fructose -> ADP + D-fructose 6-phosphate + H+  (cytoplasm)
   Genes: YLR446W or YGL253W

83. hexokinase (D-glucose:ATP) (r_0534), EC 2.7.1.1, 2.7.1.2
   ATP + D-glucose -> ADP + D-glucose 6-phosphate + H+  (cytoplasm)
   Genes: YLR446W or YDR516C or YGL253W
   Evidence: PMID 6394965

84. hexokinase (D-mannose:ATP) (r_0535), EC 2.7.1.1
   ATP + D-mannose -> ADP + D-mannose 6-phosphate + H+  (cytoplasm)
   Genes: YLR446W or YGL253W

85. isocitrate dehydrogenase (NADP+), peroxisomal (r_0661), EC 1.1.1.42
   isocitrate + NADP(+) -> 2-oxoglutarate + CO2 + NADPH  (peroxisome)
   Genes: YDL066W
   Evidence: PMID 9175438

86. aspartate transaminase (r_0218), EC 2.6.1.1
   2-oxoglutarate + L-aspartate <-> L-glutamate + oxaloacetate  (peroxisome)
   Genes: YLR027C
   Evidence: PMID 9288922

87. tyrosine transaminase (r_1065), EC 2.6.1.1
   3-(4-hydroxyphenyl)pyruvate + L-glutamate -> 2-oxoglutarate + L-tyrosine  (peroxisome)
   Genes: YLR027C

88. L-erythro-4-hydroxyglutamate:2-oxoglutarate aminotransferase (r_0683), EC 2.6.1.1
   2-oxoglutarate + erythro-4-hydroxy-L-glutamic acid -> 4-hydroxy-2-oxoglutarate + L-glutamate  (peroxisome)
   Genes: YLR027C

89. citrate synthase, peroxisomal (r_0301), EC 2.3.3.16
   acetyl-CoA + H2O + oxaloacetate -> citrate + CoA + H+  (peroxisome)
   Genes: YNR001C
   Evidence: PMID 10587442

90. itaconate-CoA ligase (ADP-forming) (r_0668), EC 6.2.1.5
   ATP + CoA + itaconate <-> ADP + itaconyl-CoA + phosphate  (mitochondrion)
   Genes: YGR244C and YOR142W
   Evidence: PMID 9874242

91. L-threonine deaminase (r_0692), EC 4.3.1.17, 4.3.1.19
   L-threonine -> 2-oxobutanoate + ammonium  (cytoplasm)
   Genes: YCL064C or YCL064C
   Evidence: PMID 1628804

92. L-threonine deaminase (r_0693), EC 4.3.1.19
   L-threonine -> 2-oxobutanoate + ammonium  (mitochondrion)
   Genes: YER086W
   Evidence: PMID 3289762

93. malate synthase (r_0717), EC 2.3.3.9
   acetyl-CoA + glyoxylate + H2O -> (S)-malate + CoA + H+  (peroxisome)
   Genes: YNL117W or YNL117W
   Evidence: PMID 11846793

94. methylisocitrate lyase (r_0734), EC 4.1.3.30
   (2S,3R)-3-hydroxybutane-1,2,3-tricarboxylic acid -> pyruvate + succinate  (mitochondrion)
   Genes: YPR006C
   Evidence: PMID 16332871

95. O-acetylhomoserine (thiol)-lyase (r_0812), EC 2.5.1.47, 2.5.1.49
   methanethiol + O-acetyl-L-homoserine -> acetate + H+ + L-methionine  (cytoplasm)
   Genes: YLR303W
   Evidence: PMID 15042590

96. O-acetylhomoserine (thiol)-lyase (r_0813), EC 2.5.1.47, 2.5.1.49
   hydrogen sulfide + O-acetyl-L-homoserine -> acetate + H+ + L-homocysteine  (cytoplasm)
   Genes: YLR303W
   Evidence: PMID 15042590

97. tetrahydrofolate aminomethyltransferase (r_1030), EC 1.4.4.2, 1.8.1.4, 2.1.2.10
   5,10-methenyl-THF + H2O -> 5-formyltetrahydrofolic acid + H+  (mitochondrion)
   Genes: YAL044C and YDR019C and YFL018C and YMR189W

98. formaldehyde dehydrogenase (r_0443), EC 1.1.1.-, 1.1.1.1, 1.1.1.284
   formaldehyde + glutathione + NAD -> H+ + NADH + S-formylglutathione  (cytoplasm)
   Genes: YDL168W

99. S-formylglutathione hydralase (r_0987), EC 3.1.2.12
   H2O + S-formylglutathione <-> formate + glutathione + H+  (cytoplasm)
   Genes: YJL068C

100. formate dehydrogenase (r_0445), EC 1.2.1.2
   formate + NAD -> CO2 + NADH  (cytoplasm)
   Genes: YOR388C or YOR388C or YOR388C or YOR388C or YOR388C or YOR388C or YOR388C or YOR388C or YOR388C or YOR388C or YOR388C